Organism: Bos taurus
Category: Metabolic
Propagated by homology from PW025749

## Summary
A triglyceride (TG, triacylglycerol, TAG, or triacylglyceride) is an ester derived from glycerol and three fatty acids. Triglycerides are the main constituents of body fat in humans and other animals, as well as vegetable fat. They are also present in the blood to enable the bidirectional transference of adipose fat and blood glucose from the liver, and are a major component of human skin oils. (Wikipedia) De novo biosynthesis of triglycerides is also known as the phosphatidic acid pathway, and it is mainly associated with the liver and adipose tissue. All membrane-localized enzymes are coloured dark green in the image. First, dihydroxyacetone phosphate (or glycerone phosphate) from glycolysis is used by the cytosolic enzyme glycerol-3-phosphate dehydrogenase [NAD(+)] to synthesize sn-glycerol 3-phosphate. Second, the mitochondrial outer membrane enzyme glycerol-3-phosphate acyltransferase esterifies an acyl-group to the sn-1 position of sn-glycerol 3-phosphate to form 1-acyl-sn-glycerol 3-phosphate (lysophosphatidic acid or LPA). The next three steps are localized to the endoplasmic reticulum membrane. The enzyme 1-acyl-sn-glycerol-3-phosphate acyltransferase converts LPA into phosphatidic acid (1,2-diacyl-sn-glycerol 3-phosphate) by esterifying an acyl-group to the sn-2 position of the glycerol backbone. Next, magnesium-dependent phosphatidate phosphatase catalyzes the conversion of phosphatidic acid into diacylglycerol. Last, the enzyme diacylglycerol O-acyltransferase synthesizes triacylglycerol from diacylglycerol and a fatty acyl-CoA.

## Reactions among these elements
1. Dihydroxyacetone phosphate + NADH => Glycerol 3-phosphate + NAD; enzyme: Glycerol-3-phosphate dehydrogenase [NAD(+)], cytoplasmic (GPD1)
2. Arachidonyl-CoA + Glycerol 3-phosphate => Coenzyme A + LysoPA(20:4(5Z,8Z,11Z,14Z)/0:0); enzyme: Glycerol-3-phosphate acyltransferase (GNPAT)
3. LysoPA(20:4(5Z,8Z,11Z,14Z)/0:0) + γ-Linolenoyl-CoA => Coenzyme A + PA(20:4(5Z,8Z,11Z,14Z)/18:3(6Z,9Z,12Z)); enzyme: 1-Acyl-sn-glycerol-3-phosphate acyltransferase
4. PA(20:4(5Z,8Z,11Z,14Z)/18:3(6Z,9Z,12Z)) + Water => DG(20:4(5Z,8Z,11Z,14Z)/18:3(6Z,9Z,12Z)/0:0) + Phosphate; enzyme: Phosphatidate phosphatase
5. DG(20:4(5Z,8Z,11Z,14Z)/18:3(6Z,9Z,12Z)/0:0) + Eicosatetraenoyl-CoA => TG(20:4(5Z,8Z,11Z,14Z)/18:3(6Z,9Z,12Z)/20:4(8Z,11Z,14Z,17Z)) + Coenzyme A; enzyme: Diacylglycerol O-acyltransferase

## Proteins
Glycerol-3-phosphate dehydrogenase [NAD(+)], cytoplasmic (GPD1, Q5EA88); Glycerol-3-phosphate dehydrogenase [NAD(+)], cytoplasmic (GPD1, Q2HJE6); Glycerol-3-phosphate acyltransferase; 1-acyl-sn-glycerol-3-phosphate acyltransferase

## Genes in the diagram
GPAM, AGPAT1, LPIN1, DGAT1

## Metabolites
Arachidonyl-CoA; Coenzyme A; DG(20:4(5Z,8Z,11Z,14Z)/18:3(6Z,9Z,12Z)/0:0); Dihydroxyacetone phosphate; Eicosatetraenoyl-CoA; Glycerol 3-phosphate; Hydrogen Ion; LysoPA(20:4(5Z,8Z,11Z,14Z)/0:0); NAD; NADH; PA(20:4(5Z,8Z,11Z,14Z)/18:3(6Z,9Z,12Z)); Phosphate; TG(20:4(5Z,8Z,11Z,14Z)/18:3(6Z,9Z,12Z)/20:4(8Z,11Z,14Z,17Z)); Water; γ-Linolenoyl-CoA

Pathway: De Novo Triacylglycerol Biosynthesis TG(20:4(5Z,8Z,11Z,14Z)/18:3(6Z,9Z,12Z)/20:4(8Z,11Z,14Z,17Z)) (PW158832)